AGORA2 Escherichia coli KTE197: Transport, periplasmatic (part 3 of 6)
Organism: Escherichia coli KTE197
1157 reactions.

377. crotonobetaine diffusion extracellular to periplasm (CTBTtex)
   crotonobetaine [extracellular space] <=> crotonobetaine [periplasm]

378. Crotonobetaine transport, periplasmatic (CTBTtpp)
   crotonobetaine [cytosol] => crotonobetaine [periplasm]

379. Cu2+ diffusion extracellular to periplasm (CU2tex)
   Cu2+ [extracellular space] <=> Cu2+ [periplasm]

380. Copper transport via ABC system, periplasmatic (Cuabcpp)
   ATP [cytosol] + Cu2+ [periplasm] + H2O [cytosol] => ADP [cytosol] + Cu2+ [cytosol] + H+ [cytosol] + phosphate [cytosol]

381. Copper export via ATPase, periplasmatic (Cut1pp)
   ATP [cytosol] + Cu2+ [cytosol] + H2O [cytosol] => ADP [cytosol] + Cu2+ [periplasm] + H+ [cytosol] + phosphate [cytosol]

382. cerivastatin-M1-glucuronide diffusion extracellular to periplasm (CVM1GLUCtex)
   cerivastatin-M1-glucuronide [extracellular space] <=> cerivastatin-M1-glucuronide [periplasm]

383. Glucuronate transport in via proton symport cerivastatin-M1-glucuronide, periplasmatic (CVM1GLUCt2pp)
   cerivastatin-M1-glucuronide [periplasm] + H+ [periplasm] => cerivastatin-M1-glucuronide [cytosol] + H+ [cytosol]

384. cerivastatin-M23-glucuronide diffusion extracellular to periplasm (CVM23GLUCtex)
   cerivastatin-M23-glucuronide [extracellular space] <=> cerivastatin-M23-glucuronide [periplasm]

385. Glucuronate transport in via proton symport cerivastatin-M23-glucuronide, periplasmatic (CVM23GLUCt2pp)
   cerivastatin-M23-glucuronide [periplasm] + H+ [periplasm] => cerivastatin-M23-glucuronide [cytosol] + H+ [cytosol]

386. Cyanate diffusion extracellular to periplasm (CYNTtex)
   Cyanate [extracellular space] <=> Cyanate [periplasm]

387. Cyanate transport via proton symport, periplasmatic (CYNTt2pp)
   Cyanate [periplasm] + H+ [periplasm] => Cyanate [cytosol] + H+ [cytosol]

388. Cytidine diffusion extracellular to periplasm (CYTDtex)
   Cytidine [extracellular space] <=> Cytidine [periplasm]

389. cytidine transport in via proton symport, periplasmatic (CYTDt2pp)
   Cytidine [periplasm] + H+ [periplasm] => Cytidine [cytosol] + H+ [cytosol]

390. Cytidine Transport in via Sodium Symport, periplasmatic (CYTDt4pp)
   Cytidine [periplasm] + Sodium [periplasm] => Cytidine [cytosol] + Sodium [cytosol]

391. Clonazepam diffusion extracellular to periplasm (CZPtex)
   Clonazepam [extracellular space] <=> Clonazepam [periplasm]

392. Deaminated Amiodarone Glucuronide (M14) diffusion extracellular to periplasm (DAA_GLCtex)
   Deaminated Amiodarone Glucuronide (M14) [extracellular space] <=> Deaminated Amiodarone Glucuronide (M14) [periplasm]

393. Glucuronate transport in via proton symport Deaminated Amiodarone Glucuronide (M14), periplasmatic (DAA_GLCt2pp)
   Deaminated Amiodarone Glucuronide (M14) [periplasm] + H+ [periplasm] => Deaminated Amiodarone Glucuronide (M14) [cytosol] + H+ [cytosol]

394. beta-glucuronidase reaction product export Deaminated Amiodarone (M5), periplasmatic (DAAtepp)
   Deaminated Amiodarone (M5) [cytosol] => Deaminated Amiodarone (M5) [periplasm]

395. Deaminated Amiodarone (M5) diffusion extracellular to periplasm (DAAtex)
   Deaminated Amiodarone (M5) [extracellular space] <=> Deaminated Amiodarone (M5) [periplasm]

396. 2-deoxyadenosine diffusion extracellular to periplasm (DAD_2tex)
   2-deoxyadenosine [extracellular space] <=> 2-deoxyadenosine [periplasm]

397. deoxyadenosine transport in via proton symport reversible, periplasmatic (DADNt2rpp)
   2-deoxyadenosine [periplasm] + H+ [periplasm] <=> 2-deoxyadenosine [cytosol] + H+ [cytosol]

398. Diclofenac Acyl Glucuronide diffusion extracellular to periplasm (DCF_GLCtex)
   Diclofenac Acyl Glucuronide [extracellular space] <=> Diclofenac Acyl Glucuronide [periplasm]

399. Glucuronate transport in via proton symport Diclofenac Acyl Glucuronide, periplasmatic (DCF_GLCt2pp)
   Diclofenac Acyl Glucuronide [periplasm] + H+ [periplasm] => Diclofenac Acyl Glucuronide [cytosol] + H+ [cytosol]

400. beta-glucuronidase reaction product export Diclofenac, periplasmatic (DCFtepp)
   Diclofenac [cytosol] => Diclofenac [periplasm]

401. Diclofenac diffusion extracellular to periplasm (DCFtex)
   Diclofenac [extracellular space] <=> Diclofenac [periplasm]

402. deoxycholic acid diffusion extracellular to periplasm (DCHACtex)
   deoxycholic acid [extracellular space] <=> deoxycholic acid [periplasm]

403. Deoxycytidine diffusion extracellular to periplasm (DCYTtex)
   Deoxycytidine [extracellular space] <=> Deoxycytidine [periplasm]

404. deoxycytidine transport in via proton symport reversible, periplasmatic (DCYTt2rpp)
   Deoxycytidine [periplasm] + H+ [periplasm] <=> Deoxycytidine [cytosol] + H+ [cytosol]

405. Di-N-Desethylamiodarone Glucuronide Conjugate (DDEA_Glc)  diffusion extracellular to periplasm (DDEA_GLCtex)
   Di-N-Desethylamiodarone Glucuronide Conjugate (DDEA_Glc) [extracellular space] <=> Di-N-Desethylamiodarone Glucuronide Conjugate (DDEA_Glc) [periplasm]

406. Glucuronate transport in via proton symport Di-N-Desethylamiodarone Glucuronide Conjugate (DDEA_Glc), periplasmatic (DDEA_GLCt2pp)
   Di-N-Desethylamiodarone Glucuronide Conjugate (DDEA_Glc) [periplasm] + H+ [periplasm] => Di-N-Desethylamiodarone Glucuronide Conjugate (DDEA_Glc) [cytosol] + H+ [cytosol]

407. beta-glucuronidase reaction product export Di-N-Desethylamiodarone (DDEA), periplasmatic (DDEAtepp)
   Di-N-Desethylamiodarone (DDEA) [cytosol] => Di-N-Desethylamiodarone (DDEA) [periplasm]

408. Di-N-Desethylamiodarone (DDEA)  diffusion extracellular to periplasm (DDEAtex)
   Di-N-Desethylamiodarone (DDEA) [extracellular space] <=> Di-N-Desethylamiodarone (DDEA) [periplasm]

409. Desmethylastemozole Glucuronide diffusion extracellular to periplasm (DES_ASTZL_GLCtex)
   Desmethylastemozole Glucuronide [extracellular space] <=> Desmethylastemozole Glucuronide [periplasm]

410. Glucuronate transport in via proton symport Desmethylastemozole Glucuronide, periplasmatic (DES_ASTZL_GLCt2pp)
   Desmethylastemozole Glucuronide [periplasm] + H+ [periplasm] => Desmethylastemozole Glucuronide [cytosol] + H+ [cytosol]

411. beta-glucuronidase reaction product export Desmethylastemizole, periplasmatic (DES_ASTZLtepp)
   Desmethylastemizole [cytosol] => Desmethylastemizole [periplasm]

412. Desmethylastemizole diffusion extracellular to periplasm (DES_ASTZLtex)
   Desmethylastemizole [extracellular space] <=> Desmethylastemizole [periplasm]

413. Gemcitabine diffusion extracellular to periplasm (DFDCYTDtex)
   Gemcitabine [extracellular space] <=> Gemcitabine [periplasm]

414. Cytidine Deaminase (Gemcitabine), periplasmatic (DFDCYTDDepp)
   Gemcitabine + H2O + H+ => 2,2-Difluorodeoxyuridine + Ammonium  (periplasm)

415. 2,2-Difluorodeoxyuridine diffusion extracellular to periplasm (DFDURItex)
   2,2-Difluorodeoxyuridine [extracellular space] <=> 2,2-Difluorodeoxyuridine [periplasm]

416. glycochenodeoxycholate diffusion extracellular to periplasm (DGCHOLtex)
   glycochenodeoxycholate [extracellular space] <=> glycochenodeoxycholate [periplasm]

417. Deoxyguanosine diffusion extracellular to periplasm (DGSNtex)
   Deoxyguanosine [extracellular space] <=> Deoxyguanosine [periplasm]

418. deoxyguanosine transport in via proton symport, periplasmatic (DGSNt2pp)
   Deoxyguanosine [periplasm] + H+ [periplasm] => Deoxyguanosine [cytosol] + H+ [cytosol]

419. 2,3-dihydroxicinnamic acid diffusion extracellular to periplasm (DHCINNMtex)
   2,3-dihydroxicinnamic acid [extracellular space] <=> 2,3-dihydroxicinnamic acid [periplasm]

420. 2,3-dihydroxicinnamic acid transport in via proton symport reversible, periplasmatic (DHCINNMt2rpp)
   2,3-dihydroxicinnamic acid [periplasm] + H+ [periplasm] <=> 2,3-dihydroxicinnamic acid [cytosol] + H+ [cytosol]

421. 3-(2,3-Dihydroxyphenyl)propanoate diffusion extracellular to periplasm (DHPPPNtex)
   3-(2,3-Dihydroxyphenyl)propanoate [extracellular space] <=> 3-(2,3-Dihydroxyphenyl)propanoate [periplasm]

422. 3-(2,3-Dihydroxyphenyl)propanoate transport in via proton symport reversible, periplasmatic (DHPPPNt2rpp)
   3-(2,3-Dihydroxyphenyl)propanoate [periplasm] + H+ [periplasm] <=> 3-(2,3-Dihydroxyphenyl)propanoate [cytosol] + H+ [cytosol]

423. Digoxin 16-Glucuronide diffusion extracellular to periplasm (DIGOXIN_GLCtex)
   Digoxin 16-Glucuronide [extracellular space] <=> Digoxin 16-Glucuronide [periplasm]

424. Glucuronate transport in via proton symport Digoxin 16-Glucuronide, periplasmatic (DIGOXIN_GLCt2pp)
   Digoxin 16-Glucuronide [periplasm] + H+ [periplasm] => Digoxin 16-Glucuronide [cytosol] + H+ [cytosol]

425. beta-glucuronidase reaction product export Digoxin, periplasmatic (DIGOXINtepp)
   Digoxin [cytosol] => Digoxin [periplasm]

426. Digoxin diffusion extracellular to periplasm (DIGOXINtex)
   Digoxin [extracellular space] <=> Digoxin [periplasm]

427. Deoxyinosine diffusion extracellular to periplasm (DINtex)
   Deoxyinosine [extracellular space] <=> Deoxyinosine [periplasm]

428. deoxyinosine transport in via proton symport, periplasmatic (DINSt2pp)
   Deoxyinosine [periplasm] + H+ [periplasm] => Deoxyinosine [cytosol] + H+ [cytosol]

429. Deleobuvir Glucuronide diffusion extracellular to periplasm (DLB_GLCtex)
   Deleobuvir Glucuronide [extracellular space] <=> Deleobuvir Glucuronide [periplasm]

430. Glucuronate transport in via proton symport Deleobuvir Glucuronide, periplasmatic (DLB_GLCt2pp)
   Deleobuvir Glucuronide [periplasm] + H+ [periplasm] => Deleobuvir Glucuronide [cytosol] + H+ [cytosol]

431. beta-glucuronidase reaction product export Deleobuvir, periplasmatic (DLBtepp)
   Deleobuvir [cytosol] => Deleobuvir [periplasm]

432. Deleobuvir diffusion extracellular to periplasm (DLBtex)
   Deleobuvir [extracellular space] <=> Deleobuvir [periplasm]

433. Dimethylamine diffusion extracellular to periplasm (DMAtex)
   Dimethylamine [extracellular space] <=> Dimethylamine [periplasm]

434. Dimethylamine transport via proton symport, reversible, periplasmatic (DMAt2rpp)
   Dimethylamine [periplasm] + H+ [periplasm] <=> Dimethylamine [cytosol] + H+ [cytosol]

435. Dimethyl sulfoxide diffusion extracellular to periplasm (DMSOtex)
   Dimethyl sulfoxide [extracellular space] <=> Dimethyl sulfoxide [periplasm]

436. Dimethyl sulfide diffusion extracellular to periplasm (DMStex)
   Dimethyl sulfide [extracellular space] <=> Dimethyl sulfide [periplasm]

437. beta-glucuronidase reaction product export 5-O-Desmethyl Donepezil, periplasmatic (DNPZ_5DEStepp)
   5-O-Desmethyl Donepezil [cytosol] => 5-O-Desmethyl Donepezil [periplasm]

438. 5-O-Desmethyl Donepezil diffusion extracellular to periplasm (DNPZ_5DEStex)
   5-O-Desmethyl Donepezil [extracellular space] <=> 5-O-Desmethyl Donepezil [periplasm]

439. beta-glucuronidase reaction product export 6-O-Desmethyldonepezil, periplasmatic (DNPZ_6DEStepp)
   6-O-Desmethyldonepezil [cytosol] => 6-O-Desmethyldonepezil [periplasm]

440. 6-O-Desmethyldonepezil diffusion extracellular to periplasm (DNPZ_6DEStex)
   6-O-Desmethyldonepezil [extracellular space] <=> 6-O-Desmethyldonepezil [periplasm]

441. Donepezil Metabolite M11 diffusion extracellular to periplasm (DNPZ_M11tex)
   Donepezil Metabolite M11 [extracellular space] <=> Donepezil Metabolite M11 [periplasm]

442. Glucuronate transport in via proton symport Donepezil Metabolite M11, periplasmatic (DNPZ_M11t2pp)
   Donepezil Metabolite M11 [periplasm] + H+ [periplasm] => Donepezil Metabolite M11 [cytosol] + H+ [cytosol]

443. Donepezil Metabolite M12 diffusion extracellular to periplasm (DNPZ_M12tex)
   Donepezil Metabolite M12 [extracellular space] <=> Donepezil Metabolite M12 [periplasm]

444. Glucuronate transport in via proton symport Donepezil Metabolite M12, periplasmatic (DNPZ_M12t2pp)
   Donepezil Metabolite M12 [periplasm] + H+ [periplasm] => Donepezil Metabolite M12 [cytosol] + H+ [cytosol]

445. Donepezil Metabolite M13 diffusion extracellular to periplasm (DNPZ_M13tex)
   Donepezil Metabolite M13 [extracellular space] <=> Donepezil Metabolite M13 [periplasm]

446. Glucuronate transport in via proton symport Donepezil Metabolite M13, periplasmatic (DNPZ_M13t2pp)
   Donepezil Metabolite M13 [periplasm] + H+ [periplasm] => Donepezil Metabolite M13 [cytosol] + H+ [cytosol]

447. Donepezil Metabolite M14 diffusion extracellular to periplasm (DNPZ_M14tex)
   Donepezil Metabolite M14 [extracellular space] <=> Donepezil Metabolite M14 [periplasm]

448. Glucuronate transport in via proton symport Donepezil Metabolite M14, periplasmatic (DNPZ_M14t2pp)
   Donepezil Metabolite M14 [periplasm] + H+ [periplasm] => Donepezil Metabolite M14 [cytosol] + H+ [cytosol]

449. beta-glucuronidase reaction product export Donepezil Metabolite M9, periplasmatic (DNPZ_M9tepp)
   Donepezil Metabolite M9 [cytosol] => Donepezil Metabolite M9 [periplasm]

450. Donepezil Metabolite M9 diffusion extracellular to periplasm (DNPZ_M9tex)
   Donepezil Metabolite M9 [extracellular space] <=> Donepezil Metabolite M9 [periplasm]

451. Etravarine Dihydroxylated Glucuronide diffusion extracellular to periplasm (DOH_ETR_GLCtex)
   Etravarine Dihydroxylated Glucuronide [extracellular space] <=> Etravarine Dihydroxylated Glucuronide [periplasm]

452. Glucuronate transport in via proton symport Etravarine Dihydroxylated Glucuronide, periplasmatic (DOH_ETR_GLCt2pp)
   Etravarine Dihydroxylated Glucuronide [periplasm] + H+ [periplasm] => Etravarine Dihydroxylated Glucuronide [cytosol] + H+ [cytosol]

453. beta-glucuronidase reaction product export Etravarine Dihydroxylated (M4  M5  M6), periplasmatic (DOH_ETRtepp)
   Etravarine Dihydroxylated (M4, M5, M6) [cytosol] => Etravarine Dihydroxylated (M4, M5, M6) [periplasm]

454. Etravarine Dihydroxylated (M4, M5, M6) diffusion extracellular to periplasm (DOH_ETRtex)
   Etravarine Dihydroxylated (M4, M5, M6) [extracellular space] <=> Etravarine Dihydroxylated (M4, M5, M6) [periplasm]

455. Dihydroxyvoriconazole Glucuronide diffusion extracellular to periplasm (DOH_VCZ_GLCtex)
   Dihydroxyvoriconazole Glucuronide [extracellular space] <=> Dihydroxyvoriconazole Glucuronide [periplasm]

456. Glucuronate transport in via proton symport Dihydroxyvoriconazole Glucuronide, periplasmatic (DOH_VCZ_GLCt2pp)
   Dihydroxyvoriconazole Glucuronide [periplasm] + H+ [periplasm] => Dihydroxyvoriconazole Glucuronide [cytosol] + H+ [cytosol]

457. beta-glucuronidase reaction product export Dihydroxyvoriconazole, periplasmatic (DOH_VCZtepp)
   Dihydroxyvoriconazole [cytosol] => Dihydroxyvoriconazole [periplasm]

458. Dihydroxyvoriconazole diffusion extracellular to periplasm (DOH_VCZtex)
   Dihydroxyvoriconazole [extracellular space] <=> Dihydroxyvoriconazole [periplasm]

459. 2-deoxy-D-ribose diffusion extracellular to periplasm (DRIBtex)
   2-deoxy-D-ribose [extracellular space] <=> 2-deoxy-D-ribose [periplasm]

460. Deoxyribose transport via ABC system, periplasmatic (DRIBabcpp)
   ATP [cytosol] + 2-deoxy-D-ribose [periplasm] + H2O [cytosol] => ADP [cytosol] + 2-deoxy-D-ribose [cytosol] + H+ [cytosol] + phosphate [cytosol]

461. Deoxyuridine diffusion extracellular to periplasm (DURItex)
   Deoxyuridine [extracellular space] <=> Deoxyuridine [periplasm]

462. deoxyuridine transport in via proton symport, periplasmatic (DURIt2pp)
   Deoxyuridine [periplasm] + H+ [periplasm] => Deoxyuridine [cytosol] + H+ [cytosol]

463. Dextrorphan O-Glucuronide diffusion extracellular to periplasm (DXO_GLCtex)
   Dextrorphan O-Glucuronide [extracellular space] <=> Dextrorphan O-Glucuronide [periplasm]

464. Glucuronate transport in via proton symport Dextrorphan O-Glucuronide, periplasmatic (DXO_GLCt2pp)
   Dextrorphan O-Glucuronide [periplasm] + H+ [periplasm] => Dextrorphan O-Glucuronide [cytosol] + H+ [cytosol]

465. beta-glucuronidase reaction product export Dextrorphan, periplasmatic (DXOtepp)
   Dextrorphan [cytosol] => Dextrorphan [periplasm]

466. Dextrorphan diffusion extracellular to periplasm (DXOtex)
   Dextrorphan [extracellular space] <=> Dextrorphan [periplasm]

467. Efavirenz Glucuronide diffusion extracellular to periplasm (EFV_GLCtex)
   Efavirenz Glucuronide [extracellular space] <=> Efavirenz Glucuronide [periplasm]

468. Glucuronate transport in via proton symport Efavirenz Glucuronide, periplasmatic (EFV_GLCt2pp)
   Efavirenz Glucuronide [periplasm] + H+ [periplasm] => Efavirenz Glucuronide [cytosol] + H+ [cytosol]

469. beta-glucuronidase reaction product export Efavirenz, periplasmatic (EFVtepp)
   Efavirenz [cytosol] => Efavirenz [periplasm]

470. Efavirenz diffusion extracellular to periplasm (EFVtex)
   Efavirenz [extracellular space] <=> Efavirenz [periplasm]

471. Eltrombopag Glucuronide (M2) diffusion extracellular to periplasm (ELTR_GLCtex)
   Eltrombopag Glucuronide (M2) [extracellular space] <=> Eltrombopag Glucuronide (M2) [periplasm]

472. Glucuronate transport in via proton symport Eltrombopag Glucuronide (M2), periplasmatic (ELTR_GLCt2pp)
   Eltrombopag Glucuronide (M2) [periplasm] + H+ [periplasm] => Eltrombopag Glucuronide (M2) [cytosol] + H+ [cytosol]

473. Eltrombopag M3 (Glucuronide Conjugate) diffusion extracellular to periplasm (ELTR_M3tex)
   Eltrombopag M3 (Glucuronide Conjugate) [extracellular space] <=> Eltrombopag M3 (Glucuronide Conjugate) [periplasm]

474. Glucuronate transport in via proton symport Eltrombopag M3 (Glucuronide Conjugate), periplasmatic (ELTR_M3t2pp)
   Eltrombopag M3 (Glucuronide Conjugate) [periplasm] + H+ [periplasm] => Eltrombopag M3 (Glucuronide Conjugate) [cytosol] + H+ [cytosol]

475. Eltrombopag M4 (Glucuronide Conjugate) diffusion extracellular to periplasm (ELTR_M4tex)
   Eltrombopag M4 (Glucuronide Conjugate) [extracellular space] <=> Eltrombopag M4 (Glucuronide Conjugate) [periplasm]

476. Glucuronate transport in via proton symport Eltrombopag M4 (Glucuronide Conjugate), periplasmatic (ELTR_M4t2pp)
   Eltrombopag M4 (Glucuronide Conjugate) [periplasm] + H+ [periplasm] => Eltrombopag M4 (Glucuronide Conjugate) [cytosol] + H+ [cytosol]

477. beta-glucuronidase reaction product export Eltrombopag, periplasmatic (ELTRtepp)
   Eltrombopag [cytosol] => Eltrombopag [periplasm]

478. Eltrombopag diffusion extracellular to periplasm (ELTRtex)
   Eltrombopag [extracellular space] <=> Eltrombopag [periplasm]

479. 17beta-estradiol 3-glucosiduronic acid diffusion extracellular to periplasm (ESTRADIOLGLCtex)
   17beta-estradiol 3-glucosiduronic acid [extracellular space] <=> 17beta-estradiol 3-glucosiduronic acid [periplasm]

480. Glucuronate transport in via proton symport estradiol-17-glucuronide, periplasmatic (ESTRADIOLGLCt2ipp)
   17beta-estradiol 3-glucosiduronic acid [periplasm] + H+ [periplasm] => 17beta-estradiol 3-glucosiduronic acid [cytosol] + H+ [cytosol]

481. beta-glucuronidase reaction product export estradiol, periplasmatic (ESTRADIOLtepp)
   Estradiol c [cytosol] => Estradiol c [periplasm]

482. estradiol diffusion extracellular to periplasm (ESTRADIOLtex)
   Estradiol c [extracellular space] <=> Estradiol c [periplasm]

483. 16-Glucuronide-estriol diffusion extracellular to periplasm (ESTRIOLGLCtex)
   16-Glucuronide-estriol [extracellular space] <=> 16-Glucuronide-estriol [periplasm]

484. Glucuronate transport in via proton symport estriol-16-glucuronide, periplasmatic (ESTRIOLGLCt2pp)
   16-Glucuronide-estriol [periplasm] + H+ [periplasm] => 16-Glucuronide-estriol [cytosol] + H+ [cytosol]

485. beta-glucuronidase reaction product export estriol, periplasmatic (ESTRIOLtepp)
   Estriol c [cytosol] => Estriol c [periplasm]

486. estriol diffusion extracellular to periplasm (ESTRIOLtex)
   Estriol c [extracellular space] <=> Estriol c [periplasm]

487. estrone 3-glucosiduronic acid diffusion extracellular to periplasm (ESTRONEGLCtex)
   estrone 3-glucosiduronic acid [extracellular space] <=> estrone 3-glucosiduronic acid [periplasm]

488. Glucuronate transport in via proton symport Estrone-3-glucuronide, periplasmatic (ESTRONEGLCt2pp)
   estrone 3-glucosiduronic acid [periplasm] + H+ [periplasm] => estrone 3-glucosiduronic acid [cytosol] + H+ [cytosol]

489. estrone diffusion extracellular to periplasm (ESTRONEtex)
   Estrone cytosol [extracellular space] <=> Estrone cytosol [periplasm]

490. beta-glucuronidase reaction product export estrone, periplasmatic (ESTRONEtpp)
   Estrone cytosol [cytosol] => Estrone cytosol [periplasm]

491. etha[c] diffusion extracellular to periplasm (ETHAtex)
   Ethanolamine [extracellular space] <=> Ethanolamine [periplasm]

492. Ethanolamine transport in via proton symport, periplasmatic (ETHAt2pp)
   Ethanolamine [periplasm] + H+ [periplasm] => Ethanolamine [cytosol] + H+ [cytosol]

493. ethanesulfonate diffusion extracellular to periplasm (ETHSO3tex)
   ethanesulfonate [extracellular space] <=> ethanesulfonate [periplasm]

494. ethanesulfonate transport via ABC system, periplasmatic (ETHSO3abcpp)
   ATP [cytosol] + ethanesulfonate [periplasm] + H2O [cytosol] => ADP [cytosol] + ethanesulfonate [cytosol] + H+ [cytosol] + phosphate [cytosol]

495. ethanol diffusion extracellular to periplasm (ETOHtex)
   Ethanol [extracellular space] <=> Ethanol [periplasm]

496. ethanol reversible transport via proton symport, periplasmatic (ETOHt2rpp)
   Ethanol [periplasm] + H+ [periplasm] <=> Ethanol [cytosol] + H+ [cytosol]

497. Ezetimibe Glucuronide diffusion extracellular to periplasm (EZTMB_GLCtex)
   Ezetimibe Glucuronide [extracellular space] <=> Ezetimibe Glucuronide [periplasm]

498. Glucuronate transport in via proton symport Ezetimibe Glucuronide, periplasmatic (EZTMB_GLCt2pp)
   Ezetimibe Glucuronide [periplasm] + H+ [periplasm] => Ezetimibe Glucuronide [cytosol] + H+ [cytosol]

499. beta-glucuronidase reaction product export Ezetimibe, periplasmatic (EZTMBtepp)
   Ezetimibe [cytosol] => Ezetimibe [periplasm]

500. Ezetimibe diffusion extracellular to periplasm (EZTMBtex)
   Ezetimibe [extracellular space] <=> Ezetimibe [periplasm]

501. formaldehyde diffusion extracellular to periplasm (FALDtex)
   formaldehyde [extracellular space] <=> formaldehyde [periplasm]

502. Free Diffusion, periplasmatic (r1421pp)
   formaldehyde [periplasm] <=> formaldehyde [cytosol]

503. 5-Fluorocytosine diffusion extracellular to periplasm (FCSNtex)
   5-Fluorocytosine [extracellular space] <=> 5-Fluorocytosine [periplasm]

504. 5-fluorocytosine transport via Faciliated Diffusion, periplasmatic (FCSNtpp)
   5-Fluorocytosine [periplasm] <=> 5-Fluorocytosine [cytosol]

505. Fe2+ diffusion extracellular to periplasm (FE2tex)
   Fe2+ [extracellular space] <=> Fe2+ [periplasm]

506. iron (II) transport via ABC system, periplasmatic (FE2abcpp)
   ATP [cytosol] + Fe2+ [periplasm] + H2O [cytosol] => ADP [cytosol] + Fe2+ [cytosol] + H+ [cytosol] + phosphate [cytosol]

507. Fe3+ diffusion extracellular to periplasm (FE3tex)
   Fe3+ [extracellular space] <=> Fe3+ [periplasm]

508. iron (III) transport via ABC system, periplasmatic (FE3abcpp), EC 3.6.3.30
   ATP [cytosol] + Fe3+ [periplasm] + H2O [cytosol] => ADP [cytosol] + Fe3+ [cytosol] + H+ [cytosol] + phosphate [cytosol]

509. iron III transport, periplasmatic (FE3t4pp)
   Fe3+ [periplasm] => Fe3+ [cytosol]

510. Ferrichrome diffusion extracellular to periplasm (FECRMtex)
   Ferrichrome [extracellular space] <=> Ferrichrome [periplasm]

511. Ferrichrome transport via ABC module, periplasmatic (FECRMabcpp), EC 3.6.3.34
   ATP [cytosol] + Ferrichrome [periplasm] + H2O [cytosol] => ADP [cytosol] + Ferrichrome [cytosol] + H+ [cytosol] + phosphate [cytosol]

512. Folate secretion, periplasmatic (FOLtepp)
   Folate [cytosol] => Folate [periplasm]

513. Folate diffusion extracellular to periplasm (FOLtex)
   Folate [extracellular space] <=> Folate [periplasm]

514. Formate diffusion extracellular to periplasm (FORtex)
   Formate [extracellular space] <=> Formate [periplasm]

515. formate transport in via proton symport, periplasmatic (FORt2rpp)
   Formate [periplasm] + H+ [periplasm] <=> Formate [cytosol] + H+ [cytosol]

516. D-Fructuronate diffusion extracellular to periplasm (FRUURtex)
   D-Fructuronate [extracellular space] <=> D-Fructuronate [periplasm]

517. D-fructuronate transport via proton symport, reversible, periplasmatic (FRUURt2rpp)
   D-Fructuronate [periplasm] + H+ [periplasm] <=> D-Fructuronate [cytosol] + H+ [cytosol]

518. D-Fructose diffusion extracellular to periplasm (FRUtex)
   D-Fructose [extracellular space] <=> D-Fructose [periplasm]

519. D-fructose transport via PEP:Pyr PTS, periplasmatic (FRUptspp)
   D-Fructose [periplasm] + Phosphoenolpyruvate [cytosol] => D-Fructose 1-phosphate [cytosol] + Pyruvate [cytosol]

520. L-Fucose 1-phosphate diffusion extracellular to periplasm (FUC1P_Ltex)
   L-Fucose 1-phosphate [extracellular space] <=> L-Fucose 1-phosphate [periplasm]

521. Fucose 1-phosphate transport via phosphate antiport, periplasmatic (F1PPtpp)
   L-Fucose 1-phosphate [periplasm] + 2 phosphate [cytosol] <=> L-Fucose 1-phosphate [cytosol] + 2 phosphate [periplasm]

522. Fumarate diffusion extracellular to periplasm (FUMtex)
   Fumarate [extracellular space] <=> Fumarate [periplasm]

523. Fumarate transport via proton symport (2 H), periplasmatic (FUMt2_2pp)
   Fumarate [periplasm] + 2 H+ [periplasm] => Fumarate [cytosol] + 2 H+ [cytosol]

524. Fumarate transport via diffusion, periplasmatic (FUMtpp)
   Fumarate [cytosol] <=> Fumarate [periplasm]

525. fumarate irreversible transport via symport, periplasmatic (FUMt2pp)
   Fumarate [periplasm] + H+ [periplasm] => Fumarate [cytosol] + H+ [cytosol]

526. fluvstatin-glucuronide diffusion extracellular to periplasm (FVSGLUCtex)
   fluvstatin-glucuronide [extracellular space] <=> fluvstatin-glucuronide [periplasm]

527. Glucuronate transport in via proton symport fluvstatin-glucuronide, periplasmatic (FVSGLUCt2pp)
   fluvstatin-glucuronide [periplasm] + H+ [periplasm] => fluvstatin-glucuronide [cytosol] + H+ [cytosol]

528. des-isopropyl-dihydro-fluvastatin-tetranor-glucuronide diffusion extracellular to periplasm (FVSTETGLUtex)
   des-isopropyl-dihydro-fluvastatin-tetranor-glucuronide [extracellular space] <=> des-isopropyl-dihydro-fluvastatin-tetranor-glucuronide [periplasm]

529. Glucuronate transport in via proton symport des-isopropyl-dihydro-fluvastatin-tetranor-glucuronide, periplasmatic (FVSTETGLUt2pp)
   des-isopropyl-dihydro-fluvastatin-tetranor-glucuronide [periplasm] + H+ [periplasm] => des-isopropyl-dihydro-fluvastatin-tetranor-glucuronide [cytosol] + H+ [cytosol]

530. beta-glucuronidase reaction product export des-isopropyl-dihydro-fluvastatin-tetranor, periplasmatic (FVSTETtepp)
   des-isopropyl-dihydro-fluvastatin-tetranor [cytosol] => des-isopropyl-dihydro-fluvastatin-tetranor [periplasm]

531. des-isopropyl-dihydro-fluvastatin-tetranor diffusion extracellular to periplasm (FVSTETtex)
   des-isopropyl-dihydro-fluvastatin-tetranor [extracellular space] <=> des-isopropyl-dihydro-fluvastatin-tetranor [periplasm]

532. beta-glucuronidase reaction product export fluvastatin, periplasmatic (FVStepp)
   fluvastatin [cytosol] => fluvastatin [periplasm]

533. fluvastatin diffusion extracellular to periplasm (FVStex)
   fluvastatin [extracellular space] <=> fluvastatin [periplasm]

534. D-Glucose 6-phosphate diffusion extracellular to periplasm (G6Ptex)
   D-Glucose 6-phosphate [extracellular space] <=> D-Glucose 6-phosphate [periplasm]

535. Glucose-6-phosphate transport via phosphate antiport, periplasmatic (G6Pt6_2pp)
   D-Glucose 6-phosphate [periplasm] + 2 phosphate [cytosol] => D-Glucose 6-phosphate [cytosol] + 2 phosphate [periplasm]

536. D-Galactonate diffusion extracellular to periplasm (GALCTN_Dtex)
   D-Galactonate [extracellular space] <=> D-Galactonate [periplasm]

537. D-galactonate transport via proton symport, reversible, periplasmatic (GALCTNt2rpp)
   D-Galactonate [periplasm] + H+ [periplasm] <=> D-Galactonate [cytosol] + H+ [cytosol]

538. D-Galactarate diffusion extracellular to periplasm (GALCT_Dtex)
   D-Galactarate [extracellular space] <=> D-Galactarate [periplasm]

539. galactarate transport in via proton symport, periplasmatic (GALACtpp)
   D-Galactarate [periplasm] + H+ [periplasm] <=> D-Galactarate [cytosol] + H+ [cytosol]

540. galactitol diffusion extracellular to periplasm (GALTtex)
   galactitol [extracellular space] <=> galactitol [periplasm]

541. Galactitol transport via PEP:Pyr PTS, periplasmatic (GALTptspp)
   galactitol [periplasm] + Phosphoenolpyruvate [cytosol] => Galactitol 1-phosphate [cytosol] + Pyruvate [cytosol]

542. galacturonate transport in via proton symport, periplasmatic (GALURt2rpp)
   D-Galacturonate [cytosol] + H+ [cytosol] <=> D-Galacturonate [periplasm] + H+ [periplasm]

543. D-Galacturonate diffusion extracellular to periplasm (GALURtex)
   D-Galacturonate [extracellular space] <=> D-Galacturonate [periplasm]

544. D-Galactose diffusion extracellular to periplasm (GALtex)
   D-Galactose [extracellular space] <=> D-Galactose [periplasm]

545. D-galactose transport via ABC system, periplasmatic (GALabcpp), EC 3.6.3.17
   ATP [cytosol] + D-Galactose [periplasm] + H2O [cytosol] => ADP [cytosol] + D-Galactose [cytosol] + H+ [cytosol] + phosphate [cytosol]

546. Galactose Transport (Uniport), periplasmatic (GALt1rpp)
   D-Galactose [periplasm] <=> D-Galactose [cytosol]

547. D-Galactose Transport via Proton Symport, periplasmatic (GALt2_2ipp)
   D-Galactose [periplasm] + 2 H+ [periplasm] => D-Galactose [cytosol] + 2 H+ [cytosol]

548. D-Glucosamine diffusion extracellular to periplasm (GAMtex)
   D-Glucosamine [extracellular space] <=> D-Glucosamine [periplasm]

549. D-glucosamine transport via PEP:Pyr PTS, periplasmatic (GAMptspp)
   D-Glucosamine [periplasm] + Phosphoenolpyruvate [cytosol] => D-Glucosamine 6-phosphate [cytosol] + Pyruvate [cytosol]

550. gamma-butyrobetaine transport, periplasmatic (GBBTNtpp)
   gamma-butyrobetaine [cytosol] => gamma-butyrobetaine [periplasm]

551. Glycocholate diffusion extracellular to periplasm (GCHOLAtex)
   glycocholate [extracellular space] <=> glycocholate [periplasm]

552. glucuronide-conjugate of 3-methoxy-acetaminophen diffusion extracellular to periplasm (GLC3MEACPtex)
   glucuronide-conjugate of 3-methoxy-acetaminophen [extracellular space] <=> glucuronide-conjugate of 3-methoxy-acetaminophen [periplasm]

553. Glucuronate transport in via proton symport glucuronide-conjugate of 3-methoxy-acetaminophen, periplasmatic (GLC3MEACPt2pp)
   glucuronide-conjugate of 3-methoxy-acetaminophen [periplasm] + H+ [periplasm] => glucuronide-conjugate of 3-methoxy-acetaminophen [cytosol] + H+ [cytosol]

554. D-gluconate diffusion extracellular to periplasm (GLCNtex)
   D-gluconate [extracellular space] <=> D-gluconate [periplasm]

555. D-gluconate transport via proton symport, reversible, periplasmatic (GLCNt2rpp)
   D-gluconate [periplasm] + H+ [periplasm] <=> D-gluconate [cytosol] + H+ [cytosol]

556. D-glucarate(2-) diffusion extracellular to periplasm (GLCRtex)
   D-glucarate(2-) [extracellular space] <=> D-glucarate(2-) [periplasm]

557. glucarate transport in via proton symport, periplasmatic (GLCRt2pp)
   D-glucarate(2-) [periplasm] + H+ [periplasm] <=> D-glucarate(2-) [cytosol] + H+ [cytosol]

558. D-glucuronate diffusion extracellular to periplasm (GLCURtex)
   D-glucuronate [extracellular space] <=> D-glucuronate [periplasm]

559. glucuronate transport in via proton symport, periplasmatic (GLCURt2rpp)
   D-glucuronate [periplasm] + H+ [periplasm] <=> D-glucuronate [cytosol] + H+ [cytosol]

560. D-glucose diffusion extracellular to periplasm (GLC_Dtex)
   D-glucose [extracellular space] <=> D-glucose [periplasm]

561. D-glucose transport via ABC system, periplasmatic (GLCabcpp), EC 3.6.3.17
   ATP [cytosol] + D-glucose [periplasm] + H2O [cytosol] => ADP [cytosol] + D-glucose [cytosol] + H+ [cytosol] + phosphate [cytosol]

562. D-glucose transport via PEP:Pyr PTS, periplasmatic (GLCptspp)
   D-glucose [periplasm] + Phosphoenolpyruvate [cytosol] => D-Glucose 6-phosphate [cytosol] + Pyruvate [cytosol]

563. L-glutamine diffusion extracellular to periplasm (GLN_Ltex)
   L-glutamine [extracellular space] <=> L-glutamine [periplasm]

564. L-glutamine transport via ABC system, periplasmatic (GLNabcpp), EC 3.6.3.21
   ATP [cytosol] + L-glutamine [periplasm] + H2O [cytosol] => ADP [cytosol] + L-glutamine [cytosol] + H+ [cytosol] + phosphate [cytosol]

565. L-glutamine reversible transport via proton symport, periplasmatic (GLNt2rpp)
   L-glutamine [periplasm] + H+ [periplasm] <=> L-glutamine [cytosol] + H+ [cytosol]

566. Galantamine Glucuronide diffusion extracellular to periplasm (GLTMN_GLCtex)
   Galantamine Glucuronide [extracellular space] <=> Galantamine Glucuronide [periplasm]

567. Glucuronate transport in via proton symport Galantamine Glucuronide, periplasmatic (GLTMN_GLCt2pp)
   Galantamine Glucuronide [periplasm] + H+ [periplasm] => Galantamine Glucuronide [cytosol] + H+ [cytosol]

568. beta-glucuronidase reaction product export Galantamine, periplasmatic (GLTMNtepp)
   Galantamine [cytosol] => Galantamine [periplasm]

569. Galantamine diffusion extracellular to periplasm (GLTMNtex)
   Galantamine [extracellular space] <=> Galantamine [periplasm]

570. L-glutamate diffusion extracellular to periplasm (GLU_Ltex)
   L-glutamate [extracellular space] <=> L-glutamate [periplasm]

571. L-glutamate transport via ABC system, periplasmatic (GLUabcpp), EC 3.6.3.21
   ATP [cytosol] + L-glutamate [periplasm] + H2O [cytosol] => ADP [cytosol] + L-glutamate [cytosol] + H+ [cytosol] + phosphate [cytosol]

572. L-glutamate transport in via proton symport, periplasmatic (GLUt2pp)
   L-glutamate [periplasm] + H+ [periplasm] => L-glutamate [cytosol] + H+ [cytosol]

573. Major Facilitator (Mfs) Tcdb:2.A.18.6.3, periplasmatic (r1144pp)
   L-glutamate [periplasm] + Sodium [periplasm] => L-glutamate [cytosol] + Sodium [cytosol]

574. Glycyl-L-asparagine diffusion extracellular to periplasm (GLYASNtex)
   Glycyl-L-asparagine [extracellular space] <=> Glycyl-L-asparagine [periplasm]

575. Glycyl-L-asparagine transport via ABC system, periplasmatic (GLYASNabcpp)
   ATP [cytosol] + Glycyl-L-asparagine [periplasm] + H2O [cytosol] => ADP [cytosol] + Glycyl-L-asparagine [cytosol] + H+ [cytosol] + phosphate [cytosol]